One subsystem of Listeria_monocytogenes_4b_F2365 (opencobra/cobratoolbox), a genome-scale metabolic model of Listeria monocytogenes ATCC 19115: 11 reactions and 5 genes.

reaction | equation | compartment | EC | gene rule | PMID
DCMP Deaminase | dCMP + H2O + H+ ⇌ dUMP + Ammonium | cytosol | 3.5.4.12 | 265669.14.peg.1494 | -
5-Nucleotidase (dUMP) | dUMP + H2O → Deoxyuridine + phosphate | cytosol | 3.1.3.5, 3.1.3.89 | 265669.14.peg.147 | -
DUTP Diphosphatase | dUTP + H2O → dUMP + H+ + Diphosphate | cytosol | 3.6.1.-, 3.6.1.23, 3.6.1.9 | 265669.14.peg.1702 | -
5-Nucleotidase (UMP) | H2O + UMP → phosphate + Uridine | cytosol | 3.1.3.5 | 265669.14.peg.147 | -
Pyrimidine-Nucleoside Phosphorylase (Uracil) | phosphate + Uridine ⇌ alpha-D-Ribose 1-phosphate + uracil | cytosol | 2.4.2.2, 2.4.2.3 | 265669.14.peg.2001 | -
pyrimidine nucleoside phosphorylase cytosine | cytosine + alpha-D-Ribose 1-phosphate ⇌ Cytidine + phosphate | cytosol | - | 265669.14.peg.2001 | -
Cytidine Deaminase | Cytidine + H2O + H+ → Ammonium + Uridine | cytosol | 3.5.4.5 | 265669.14.peg.1473 | -
5-Nucleotidase (dCMP) | dCMP + H2O → Deoxycytidine + phosphate | cytosol | 3.1.3.5, 3.1.3.89 | 265669.14.peg.147 | -
Deoxycytidine Deaminase | Deoxycytidine + H2O + H+ → Deoxyuridine + Ammonium | cytosol | 3.5.4.5 | 265669.14.peg.1473 | -
5-Nucleotidase (CMP) | CMP + H2O → Cytidine + phosphate | cytosol | 3.1.3.5, 3.1.3.91 | 265669.14.peg.147 | -
5-Nucleotidase (dTMP) | dTMP + H2O → phosphate + Thymidine | cytosol | 3.1.3.35, 3.1.3.5, 3.1.3.89 | 265669.14.peg.147 | -

Subsystem: Pyrimidine catabolism